2702.333 (emmamglass/bacterialvaginosis_interactions): Citrate cycle (TCA cycle)
Organism: Gardnerella vaginalis
3 reactions and 4 genes.
The model file names no subsystems; reactions are grouped by the subsystem or pathway that their identifiers have in BiGG, VMH, KEGG or MetaCyc, so a group may be only a fragment of its pathway.
Identifiers like gva:HMPREF0424_0867 are KEGG genes, often of other species, which seem to stand in for this genome's matching genes.

- Succinate + Q ⇌ Fumarate + QH2 in the cytosol. Complex_II (EC 1.3.5.1), encoded by gva:HMPREF0424_0867 or gva:HMPREF0424_0636.
- L-Malate ⇌ H2O + Fumarate in the cytosol. Fumarate Hydratase (EC 4.2.1.2), encoded by ccv:CCV52592_0433.
- NAD + L-Malate ⇌ NADH + Oxaloacetate + H+ in the cytosol. Malate Dehydrogenase (Nad) (EC 1.1.1.299, 1.1.1.37), encoded by gva:HMPREF0424_0584.

Genes: gva:HMPREF0424_0867, gva:HMPREF0424_0636, ccv:CCV52592_0433, gva:HMPREF0424_0584